One subsystem of bin_19 (hariszaf/microbetag), a genome-scale metabolic model of an organism or community that the file does not name: 3 reactions and 3 genes.
The model file names no subsystems; reactions are grouped by the subsystem or pathway that their identifiers have in BiGG, VMH, KEGG or MetaCyc, so a group may be only a fragment of its pathway.

- 4-aminobenzoate-glutamate + H2O + H+ ⇌ 4-Aminobenzoate + D-Glutamate in the cytosol. DACL, encoded by bin_19_peg_972.
- 2 Amino 4 hydroxy 6 hydroxymethyl 7 8 dihydropteridine + 4-Aminobenzoate → Dihydropteroate + H2O in the cytosol. Dihydropteroate synthase, encoded by bin_19_peg_291.
- Dihydroneopterin → 2 Amino 4 hydroxy 6 hydroxymethyl 7 8 dihydropteridine + Glycolaldehyde in the cytosol. Dihydroneopterin aldolase, encoded by bin_19_peg_3476.

Subsystem: Folate biosynthesis